AGORA2 Comamonas testosteroni NBRC 100989: Unassigned
Organism: Comamonas testosteroni NBRC 100989
5 reactions and 4 genes.

reaction | equation | compartment | EC | gene rule | PMID
r0318i: Propanoate:CoA ligase (AMP-forming) irreversible | ATP + H+ + Propionate → Propinol adenylate + Diphosphate | cytosol | - | COMTE_RS14645 | -
r0220: Propinol Adenylate:Coa Ligase (AMP-Forming) Ec:6.2.1.17 Ec:6.2.1.1 | Propinol adenylate + CoA ⇌ AMP + H+ + Propanoyl-CoA | cytosol | 6.2.1.17 | COMTE_RS14645 | -
r0339: ATP:(R)-Glycerate 3-Phosphotransferase Ec:2.7.1.31 | ATP + D-glycerate → 3-Phospho-D-glycerate + ADP + H+ | cytosol | 2.7.1.31 | COMTE_RS17205 | -
r0422: Isocitrate:NADP+ Oxidoreductase (Decarboxylating) Ec:1.1.1.42 | Isocitrate + NADP+ ⇌ oxalatosuccinate(3-) + H+ + NADPH | cytosol | 1.1.1.42 | COMTE_RS00295 or COMTE_RS00270 | -
r0082: Oxalosuccinate:NADP+ Oxidoreductase (Decarboxylating) Ec:1.1.1.42 | oxalatosuccinate(3-) + H+ → 2-Oxoglutarate + CO2 | cytosol | 1.1.1.42 | COMTE_RS00270 or COMTE_RS00295 | -